Organism: Oxalobacter formigenes HOxBLS
Category: Metabolite Pathway / Metabolic
Propagated by homology from SMP0000957

## Description
Starting from L-threonine, this compound is deaminated through a threonine deaminase resulting in a hydrogen ion, a water molecule and a (2z)-2-aminobut-2-enoate. The latter compound then isomerizes to a 2-iminobutanoate, This compound then reacts spontaneously with hydrogen ion and a water molecule resulting in a ammonium and a 2-Ketobutyric acid. The latter compound interacts with CoA through a pyruvate formate-lyase / 2-ketobutyrate formate-lyase resulting in a formic acid and a propionyl-CoA. Propionyl-CoA can then be processed either into a 2-methylcitric acid or into a propanoyl phosphate. Propionyl-CoA interacts with oxalacetic acid and a water molecule through a 2-methylcitrate synthase resulting in a hydrogen ion, a CoA and a 2-Methylcitric acid.The latter compound is dehydrated through a 2-methylcitrate dehydratase resulting in a water molecule and cis-2-methylaconitate. The latter compound is then dehydrated by a bifunctional aconitate hydratase 2 and 2-methylisocitrate dehydratase resulting in a water molecule and methylisocitric acid. The latter compound is then processed by 2-methylisocitrate lyase resulting in a release of succinic acid and pyruvic acid. Succinic acid can then interact with a propionyl-CoA through a propionyl-CoA:succinate CoA transferase resulting in a propionic acid and a succinyl CoA. Succinyl-CoA is then isomerized through a methylmalonyl-CoA mutase resulting in a methylmalonyl-CoA. This compound is then decarboxylated through a methylmalonyl-CoA decarboxylase resulting in a release of Carbon dioxide and Propionyl-CoA. Propionyl-CoA interacts with a phosphate through a phosphate acetyltransferase / phosphate propionyltransferase resulting in a CoA and a propanoyl phosphate. Propionyl-CoA can react with a phosphate through a phosphate acetyltransferase / phosphate propionyltransferase resulting in a CoA and a propanoyl phosphate. The latter compound is then dephosphorylated through a ADP driven acetate kinase/propionate kinase protein complex resulting in an ATP and Propionic acid. Propionic acid can be processed by a reaction with CoA through a ATP-driven propionyl-CoA synthetase resulting in a pyrophosphate, an AMP and a propionyl-CoA.

Pathway: Propanoate Metabolism (SMP0645158)